Ubiquinone and other terpenoid-quinone biosynthesis in an organism or community that the file does not name
Subsystem of Eubacterium_SEED_model (itsamit/BovineGut), a genome-scale metabolic model of an organism or community that the file does not name. It holds 7 reactions and 4 genes.
The model file names no subsystems; reactions are grouped by the subsystem or pathway that their identifiers have in BiGG, VMH, KEGG or MetaCyc, so a group may be only a fragment of its pathway.

- 2-Oxoglutarate + L-Tyrosine <-> L-Glutamate + p-hydroxyphenylpyruvate in the cytosol_0. L-Tyrosine:2-oxoglutarate aminotransferase (EC 2.6.1.1, 2.6.1.5, 2.6.1.57), encoded by fig|6666666.1032887.peg.812 or fig|6666666.1032887.peg.4031 or fig|6666666.1032887.peg.4031 or (unknown gene and (fig|6666666.1032887.peg.1910 or fig|6666666.1032887.peg.3598)).
- 2-Octaprenyl-6-hydroxyphenol + S-Adenosyl-L-methionine -> 2-Octaprenyl-6-methoxyphenol + S-Adenosyl-homocysteine + H+ in the cytosol_0. S adenosyl L methionine 3 all trans octaprenylbenzene 1 2 diol 2 O methyltransferase (EC 2.1.1.222), encoded by unknown gene.
- S-Adenosyl-L-methionine + 2-Octaprenyl-6-methoxy-1,4-benzoquinone -> 2-Octaprenyl-3-methyl-6-methoxy-1,4-benzoquinone + S-Adenosyl-homocysteine + H+ in the cytosol_0. rxn03397_c0 (EC 2.1.1.201), encoded by unknown gene.
- H+ + O2 + NADPH + 2-Octaprenyl-3-methyl-6-methoxy-1,4-benzoquinone -> H2O + 2-Octaprenyl-3-methyl-5-hydroxy-6-methoxy-1,4-benzoquinone + NADP in the cytosol_0. 2 Octaprenyl 3 methyl 6 methoxy 1 4 benzoquinone NADPH2 oxygen oxidoreductase (EC 1.14.13.-), encoded by unknown gene.
- S-Adenosyl-L-methionine + 2-Octaprenyl-3-methyl-5-hydroxy-6-methoxy-1,4-benzoquinone -> H+ + Ubiquinone-8 + S-Adenosyl-homocysteine in the cytosol_0. 3-demethylubiquinone-9 3-o-methyltransferase (EC 2.1.1.64), encoded by unknown gene.
- 4-Hydroxybenzoate + Farnesylfarnesylgeraniol -> 3-Octaprenyl-4-hydroxybenzoate + H+ + PPi in the cytosol_0. all trans octaprenyl diphosphate 4 hydroxybenzoate 3 octaprenyltransferase (EC 2.5.1.-, 2.5.1.39), encoded by unknown gene.
- H+ + 3-Octaprenyl-4-hydroxybenzoate -> CO2 + 2-Octaprenylphenol in the cytosol_0. 3 octaprenyl 4 hydroxybenzoate carboxy lyase (EC 4.1.1.-), encoded by unknown gene.